Nicotinate and nicotinamide metabolism in Dehalococcoides mccartyi BTF08
Subsystem of Path2Models BMID000000142078, a genome-scale metabolic model of Dehalococcoides mccartyi BTF08. It holds 14 reactions and 8 genes.
The model assigns no subsystems; reactions are grouped by the KEGG pathway of their KEGG reaction, so a group may be only a fragment of its pathway. Arrows are two-way because the pipeline did not curate directions.

1. L-aspartate:oxygen oxidoreductase (MNXR55085_i), EC 1.4.3.16
   H(+) + hydrogen peroxide + Iminoaspartate <=> dioxygen + L-aspartate(1-)  (intracellular)
   Genes: btf_1260
   KEGG R00481

2. L-aspartate:NADP+ oxidoreductase (deaminating) (MNXR60407_i), EC 1.4.1.21
   H(+) + H(+) + Iminoaspartate + NADPH <=> L-aspartate(1-) + NADP(+)  (intracellular)
   Genes: btf_1260
   KEGG R07407

3. L-aspartate:NAD+ oxidoreductase (deaminating) (MNXR55081_i), EC 1.4.1.21
   H(+) + H(+) + NADH(2-) + Iminoaspartate <=> L-aspartate(1-) + NAD(+)  (intracellular)
   Genes: btf_1260
   KEGG R07410

4. Deamido-NAD+:L-glutamine amido-ligase (AMP-forming) (MNXR33034_i), EC 6.3.1.5, 6.3.5.1
   H2O + ATP + deamido-NAD(2-) + L-glutamine zwitterion <=> H(+) + diphosphate(3-) + AMP + NAD(+) + L-glutamate  (intracellular)
   Genes: btf_1023
   KEGG R00257

5. ATP:nicotinamide-nucleotide adenylyltransferase (MNXR3827_i), EC 2.7.7.1, 2.7.7.18
   H(+) + ATP + beta-nicotinamide D-ribonucleotide <=> diphosphate(3-) + NAD(+)  (intracellular)
   Genes: btf_3
   KEGG R00137

6. ATP:NAD+ 2'-phosphotransferase (MNXR3759_i), EC 2.7.1.23
   H(+) + NADP(+) + ADP <=> ATP + NAD(+)  (intracellular)
   Genes: btf_423
   KEGG R00104

7. deamido-NAD+:ammonia ligase (AMP-forming) (MNXR3769_i), EC 6.3.1.5, 6.3.5.1
   H(+) + diphosphate(3-) + AMP + NAD(+) <=> NH4(+) + ATP + deamido-NAD(2-)  (intracellular)
   Genes: btf_1023
   KEGG R00189

8. ATP:nicotinamide-nucleotide adenylyltransferase (MNXR3836_i), EC 2.7.7.1, 2.7.7.18
   H(+) + nicotinate beta-D-ribonucleotide + ATP <=> diphosphate(3-) + deamido-NAD(2-)  (intracellular)
   Genes: btf_3
   KEGG R03005

9. Nicotinate-nucleotide:pyrophosphate phosphoribosyltransferase (carboxylating) (MNXR55770_i), EC 2.4.2.19
   2 H(+) + 5-phosphoribosyl diphosphate + quinolinate(2-) <=> diphosphate(3-) + CO(2) + nicotinate beta-D-ribonucleotide  (intracellular)
   Genes: btf_1259
   KEGG R03348

10. Nicotinate D-ribonucleotide phosphohydrolase (MNXR3870_i), EC 3.1.3.5
   nicotinate beta-D-ribonucleotide + H2O <=> beta-D-ribosylnicotinate + phosphate  (intracellular)
   Genes: btf_720
   KEGG R03346

11. Nicotinate D-ribonucleotide:diphosphate phosphoribosyltransferase (MNXR55749_i), EC 2.4.2.11
   H(+) + nicotinate + 5-phosphoribosyl diphosphate <=> diphosphate(3-) + nicotinate beta-D-ribonucleotide  (intracellular)
   Genes: btf_1296
   KEGG R01724

12. NADPH:NAD+ oxidoreductase (MNXR3771_i), EC 1.6.1.1, 1.6.1.2
   NADPH + NAD(+) <=> NADH(2-) + NADP(+)  (intracellular)
   Genes: btf_423
   KEGG R00112

13. glycerone phosphate:iminosuccinate alkyltransferase (cyclizing) (MNXR55871_i), EC 2.5.1.72
   Iminoaspartate + glycerone phosphate <=> 2 H2O + quinolinate(2-) + phosphate  (intracellular)
   Genes: btf_1532
   KEGG R04292

14. Nicotinamide ribonucleotide phosphohydrolase (MNXR15016_i), EC 3.1.3.5
   H2O + beta-nicotinamide D-ribonucleotide <=> beta-nicotinamide D-riboside + phosphate  (intracellular)
   Genes: btf_720
   KEGG R02323

Genes: btf_1260, btf_1532, btf_1259, btf_720, btf_3, btf_1023, btf_1296, btf_423